Valine, leucine and isoleucine degradation in Francisella tularensis subsp. novicida PA10-7858
Subsystem of 1386968.3 (emmamglass/Bacterial_Pathogens_GENRE_Database), a genome-scale metabolic model of Francisella tularensis subsp. novicida PA10-7858. It holds 15 reactions and 7 genes.
The model file names no subsystems; reactions are grouped by the subsystem or pathway that their identifiers have in BiGG, VMH, KEGG or MetaCyc, so a group may be only a fragment of its pathway.
Gene identifiers with a prefix, such as dex:HWD60_13890, appear to be sequence matches in KEGG and can belong to other species.

1. (S)-3-Hydroxyisobutyryl-CoA hydro-lyase (rxn02949_c), EC 4.2.1.17
   Methacrylyl-CoA + H2O <=> (S)-3-Hydroxyisobutyryl-CoA  (cytosol)
   Genes: dex:HWD60_13890

2. Enoyl-Coa Hydratase, 3-Hydroxyisovaleryl-Coa Forming (rxn35541_c), EC 4.2.1.17
   Dimethylacryloyl-CoA + H2O <=> 3-Hydroxyisovaleryl-CoA  (cytosol)
   Genes: dex:HWD60_13890

3. Unsaturated Acyl-Coa Hydratase (rxn37861_c), EC 4.2.1.17
   2-methyl-3-hydroxy-butyryl-CoA <=> Tiglyl-CoA + H2O  (cytosol)
   Genes: dex:HWD60_13890

4. (S)-Methylmalonate semialdehyde:NAD+ oxidoreductase (rxn32720_c), EC 1.2.1.3
   3-Oxo-2-methylpropanoate + H2O + NAD <=> Methylmalonate + NADH + 2 H+  (cytosol)
   Genes: ftn:FTN_0963 or sld:T261_0279

5. Valine Transaminase (rxn38055_c), EC 2.6.1.42, 2.6.1.6
   2-Oxoglutarate + L-Valine <=> L-Glutamate + 3-Methyl-2-oxobutanoate  (cytosol)
   Genes: ftu:FTT_0251

6. Isoleucine Transaminase (rxn38053_c), EC 2.6.1.42
   L-Isoleucine + 2-Oxoglutarate <=> L-Glutamate + 3MOP  (cytosol)
   Genes: ftu:FTT_0251

7. BRANCHED-CHAINAMINOTRANSFERLEU-RXN (rxn38054_c), EC 2.6.1.42, 2.6.1.6, 2.6.1.67
   L-Leucine + 2-Oxoglutarate <=> 4MOP + L-Glutamate  (cytosol)
   Genes: ftu:FTT_0251

8. 3-methyl-2-oxobutanoate dehydrogenase, 4-Methyl-2-oxopentanoate transforming (rxn35554_c), EC 1.2.4.4
   TPP + H+ + 4MOP <=> 3-Methyl-1-hydroxybutyl-TPP + CO2  (cytosol)
   Genes: phm:PSMK_10410

9. rxn07433 (rxn07433_c), EC 1.2.4.4
   Lipoamide + 3-Methyl-1-hydroxybutyl-TPP <=> S-(3-Methylbutanoyl)-dihydrolipoamide-E + TPP + H+  (cytosol)
   Genes: phm:PSMK_10410

10. rxn07435 (rxn07435_c), EC 1.2.4.4
   2-Methyl-1-hydroxybutyl-TPP + Lipoamide <=> S-(2-Methylbutanoyl)-dihydrolipoamide-E + TPP + H+  (cytosol)
   Genes: phm:PSMK_10410

11. 3-methyl-2-oxobutanoate dehydrogenase, 3-Methyl-2-oxopentanoate transforming (rxn35553_c), EC 1.2.4.4
   TPP + H+ + 3MOP <=> CO2 + 2-Methyl-1-hydroxybutyl-TPP  (cytosol)
   Genes: phm:PSMK_10410

12. 3-methyl-2-oxobutanoate dehydrogenase, 2-Methyl-1-hydroxypropyl-ThPP transforming (rxn35551_c), EC 1.2.4.4
   2-Methyl-1-hydroxypropyl-TPP + Lipoamide <=> TPP + S-(2-Methylpropionyl)-dihydrolipoamide  (cytosol)
   Genes: phm:PSMK_10410

13. 3-methyl-2-oxobutanoate dehydrogenase (rxn35549_c), EC 1.2.4.4
   TPP + H+ + 3-Methyl-2-oxobutanoate <=> CO2 + 2-Methyl-1-hydroxypropyl-TPP  (cytosol)
   Genes: phm:PSMK_10410

14. Acetyl-Coa C-Acyltransferase (rxn33120_c), EC 2.3.1.16, 2.3.1.9
   2-Methylacetoacetyl-CoA + CoA <=> Acetyl-CoA + Propionyl-CoA  (cytosol)
   Genes: ftd:AS84_1066

15. 3-Hydroxy-2-methylpropanoate:NAD+ oxidoreductase (rxn35544_c), EC 1.1.1.31, 1.1.1.35
   (2R)-3-hydroxy-2-methylpropanoate + NAD <=> (2S)-2-methyl-3-oxopropanoate + NADH + H+  (cytosol)
   Genes: fcf:FNFX1_0022

Genes: dex:HWD60_13890, ftn:FTN_0963, sld:T261_0279, ftu:FTT_0251, ftd:AS84_1066, fcf:FNFX1_0022, phm:PSMK_10410